Organism: Homo sapiens
Category: Metabolic

Summary:
A triglyceride (TG, triacylglycerol, TAG, or triacylglyceride) is an ester derived from glycerol and three fatty acids. Triglycerides are the main constituents of body fat in humans and other animals, as well as vegetable fat. They are also present in the blood to enable the bidirectional transference of adipose fat and blood glucose from the liver, and are a major component of human skin oils. (Wikipedia) De novo biosynthesis of triglycerides is also known as the phosphatidic acid pathway, and it is mainly associated with the liver and adipose tissue. All membrane-localized enzymes are coloured dark green in the image. First, dihydroxyacetone phosphate (or glycerone phosphate) from glycolysis is used by the cytosolic enzyme glycerol-3-phosphate dehydrogenase [NAD(+)] to synthesize sn-glycerol 3-phosphate. Second, the mitochondrial outer membrane enzyme glycerol-3-phosphate acyltransferase esterifies an acyl-group to the sn-1 position of sn-glycerol 3-phosphate to form 1-acyl-sn-glycerol 3-phosphate (lysophosphatidic acid or LPA). The next three steps are localized to the endoplasmic reticulum membrane. The enzyme 1-acyl-sn-glycerol-3-phosphate acyltransferase converts LPA into phosphatidic acid (1,2-diacyl-sn-glycerol 3-phosphate) by esterifying an acyl-group to the sn-2 position of the glycerol backbone. Next, magnesium-dependent phosphatidate phosphatase catalyzes the conversion of phosphatidic acid into diacylglycerol. Last, the enzyme diacylglycerol O-acyltransferase synthesizes triacylglycerol from diacylglycerol and a fatty acyl-CoA.

Reactions:
1. NADH + Dihydroxyacetone phosphate + Hydrogen Ion => NAD + Glycerol 3-phosphate; enzyme: Glycerol-3-phosphate dehydrogenase [NAD(+)], cytoplasmic (GPD1)
2. Pentadecanoyl-CoA + Glycerol 3-phosphate => Coenzyme A + LPA(15:0/0:0); enzyme: Glycerol-3-phosphate acyltransferase 1, mitochondrial (GPAM)
3. Palmityl-CoA + LPA(15:0/0:0) => Coenzyme A + PA(15:0/16:0); enzyme: 1-acyl-sn-glycerol-3-phosphate acyltransferase alpha (AGPAT1)
4. Water + PA(15:0/16:0) => DG(15:0/16:0/0:0) + Phosphate; enzyme: Phosphatidate phosphatase LPIN1 (LPIN1)
5. DG(15:0/16:0/0:0) + Palmityl-CoA => Coenzyme A + TG(15:0/16:0/16:0); enzyme: Diacylglycerol O-acyltransferase 1 (DGAT1)

Linked pathways:
Glycolysis via Dihydroxyacetone phosphate

Proteins:
Glycerol-3-phosphate acyltransferase 1, mitochondrial (GPAM, Q9HCL2); Glycerol-3-phosphate dehydrogenase [NAD(+)], cytoplasmic (GPD1, P21695); 1-acyl-sn-glycerol-3-phosphate acyltransferase alpha (AGPAT1, Q99943); Diacylglycerol O-acyltransferase 1 (DGAT1, O75907); Phosphatidate phosphatase LPIN1 (LPIN1, Q14693)

Metabolites:
Coenzyme A; DG(15:0/16:0/0:0); Dihydroxyacetone phosphate; Glycerol 3-phosphate; Hydrogen Ion; LPA(15:0/0:0); NAD; NADH; PA(15:0/16:0); Palmityl-CoA; Pentadecanoyl-CoA; Phosphate; TG(15:0/16:0/16:0); Water

References:
PMID 18238778, PMID 21873652, PMID 16214399, PMID 8944226, PMID 24549054, PMID 7772607, PMID 14702039, PMID 17974005

Pathway: De Novo Triacylglycerol Biosynthesis TG(15:0/16:0/16:0) (SMP0016976, PW017851)